One subsystem of Path2Models BMID000000142565, a genome-scale metabolic model of Stanieria cyanosphaera (strain ATCC 29371 / PCC 7437): 1 reaction and 2 genes.
The model assigns no subsystems; reactions are grouped by the KEGG pathway of their KEGG reaction, so a group may be only a fragment of its pathway. Arrows are two-way because the pipeline did not curate directions.

reaction | equation | compartment | EC | gene rule | PMID
GDPmannose:dolichyl-phosphate O-beta-D-mannosyltransferase | H(+) + GDP-alpha-D-mannose + Dolichyl phosphate <=> Dolichyl phosphate D-mannose + GDP(2-) | intracellular | 2.4.1.83 | Sta7437_2295 or Sta7437_4119 | -

Subsystem: N-Glycan biosynthesis